EMBL GEMs Phocaeicola abscessus CCUG 55929: Membrane Lipid Metabolism
Organism: Phocaeicola abscessus CCUG 55929
19 reactions and 4 genes.
The model file names no subsystems; reactions are grouped by the subsystem or pathway that their identifiers have in BiGG, VMH, KEGG or MetaCyc, so a group may be only a fragment of its pathway.

reaction | equation | compartment | EC | gene rule | PMID
Acetyl-CoA carboxylase | Acetyl-CoA + ATP + Bicarbonate => ADP + H+ + Malonyl-CoA + Phosphate | cytosol | 6.4.1.2 | - | -
Malonyl-CoA-ACP transacylase | Acyl carrier protein + Malonyl-CoA <=> CoA + Malonyl-[acyl-carrier protein] | cytosol | 2.3.1.86 | fabD [WP_019207777_1] | -
Beta-ketoacyl-ACP synthase | Acetyl-ACP + H+ + Malonyl-[acyl-carrier protein] => Acyl carrier protein + Acetoacetyl-ACP + CO2 | cytosol | 2.3.1.86 | fabF [WP_019207114_1] or WP_019209064.1 | -
Acetyl-CoA ACP transacylase | Acyl carrier protein + Acetyl-CoA <=> Acetyl-ACP + CoA | cytosol | 2.3.1.86 | fabF [WP_019207114_1] or WP_019209064.1 | -
Beta-ketoacyl-ACP synthase (2) | Acetyl-CoA + H+ + Malonyl-[acyl-carrier protein] => Acetoacetyl-ACP + CO2 + CoA | cytosol | 2.3.1.180 | fabF [WP_019207114_1] or WP_019209064.1 | -
Malonyl-ACP decarboxylase | H+ + Malonyl-[acyl-carrier protein] => Acetyl-ACP + CO2 | cytosol | 4.1.1.87 | fabF [WP_019207114_1] or WP_019209064.1 | -
Acyl-CoA dehydrogenase (butanoyl-CoA) | Butanoyl-CoA + FAD <=> Crotonoyl-CoA + FADH2 | cytosol | 1.3.99.3 | BN102_RS07700 [WP_019208544_1] | -
Acyl-CoA dehydrogenase (hexanoyl-CoA) | FAD + Hexanoyl-CoA (n-C6:0CoA) <=> FADH2 + Trans-Hex-2-enoyl-CoA | cytosol | 1.3.99.3 | BN102_RS07700 [WP_019208544_1] | -
Acyl-CoA dehydrogenase (octanoyl-CoA) | FAD + Octanoyl-CoA (n-C8:0CoA) <=> FADH2 + Trans-Oct-2-enoyl-CoA | cytosol | 1.3.99.3 | BN102_RS07700 [WP_019208544_1] | -
3-hydroxyacyl-CoA dehydratase (3-hydroxyoctanoyl-CoA) | (S)-3-Hydroxyoctanoyl-CoA <=> H2O + Trans-Oct-2-enoyl-CoA | cytosol | 4.2.1.74 | - | -
Acyl-CoA dehydrogenase (decanoyl-CoA) | Decanoyl-CoA (n-C10:0CoA) + FAD <=> Trans-Dec-2-enoyl-CoA + FADH2 | cytosol | 1.3.99.3 | BN102_RS07700 [WP_019208544_1] | -
Acyl-CoA dehydrogenase (dodecanoyl-CoA) | Dodecanoyl-CoA (n-C12:0CoA) + FAD => Trans-Dodec-2-enoyl-CoA + FADH2 | cytosol | 1.3.99.3 | BN102_RS07700 [WP_019208544_1] | -
3-hydroxyacyl-CoA dehydratase (3-hydroxydodecanoyl-CoA) | (S)-3-Hydroxydodecanoyl-CoA <=> Trans-Dodec-2-enoyl-CoA + H2O | cytosol | 4.2.1.74 | - | -
Acyl-CoA dehydrogenase (tetradecanoyl-CoA) | FAD + Tetradecanoyl-CoA (n-C14:0CoA) <=> FADH2 + Trans-Tetradec-2-enoyl-CoA | cytosol | 1.3.99.3 | BN102_RS07700 [WP_019208544_1] | -
3-cis-2-trans-enoyl-CoA isomerase | Tetradecenoyl-CoA (n-C14:1CoA) <=> Trans-Tetradec-2-enoyl-CoA | cytosol | 5.3.3.8 | - | -
Acyl-CoA dehydrogenase (hexadecanoyl-CoA) | FAD + Palmitoyl-CoA (n-C16:0CoA) <=> FADH2 + Trans-Hexadec-2-enoyl-CoA | cytosol | 1.3.99.3 | BN102_RS07700 [WP_019208544_1] | -
Acyl-CoA dehydrogenase (octadecanoyl-CoA) | FAD + Stearoyl-CoA (n-C18:0CoA) <=> FADH2 + Trans-Octadec-2-enoyl-CoA | cytosol | - | BN102_RS07700 [WP_019208544_1] | -
3-cis-2-trans-enoyl-CoA isomerase | Octadecenoyl-CoA (n-C18:1CoA) <=> Trans-Octadec-2-enoyl-CoA | cytosol | 5.3.3.8 | - | -
3-hydroxyacyl-CoA dehydrogenase (3-oxododecanoyl-CoA) | 3-Oxododecanoyl-CoA + H+ + NADH <=> (S)-3-Hydroxydodecanoyl-CoA + NAD+ | cytosol | 1.1.1.35 | - | -